One subsystem of AGORA2 Escherichia coli TW06591, a genome-scale metabolic model of Escherichia coli TW06591, version 2.01: 13 reactions and 21 genes.

1. Formate Dehydrogenase, EC 1.2.1.2
   Formate + NAD+ => CO2 + NADH  (cytosol)
   Genes: ECTW06591_RS16985 or (ECTW06591_RS17000 or ECTW06591_RS16995) or ECTW06591_RS16990 or ECTW06591_RS16865 or (ECTW06591_RS17505 or ECTW06591_RS17500) or ECTW06591_RS17490 or ECTW06591_RS17495 or ECTW06591_RS17510
   Rhea 15988; KEGG R00519; MetaNetX MNXR99475

2. Glycolaldehyde dehydrogenase, EC 1.2.1.21
   glycolaldehyde + H2O + NAD+ <=> glycolate + 2 H+ + NADH  (cytosol)
   Genes: ECTW06591_RS17895
   MetaNetX MNXR2565

3. Glyoxylate synthase, reversible, EC 2.3.3.9
   CoA + H+ + L-malate <=> Acetyl-CoA + glyoxylate + H2O  (cytosol)
   Genes: 1005515.3.4742_44.peg
   MetaNetX MNXR3388

4. glyoxalate carboligase, EC 4.1.1.47
   2 glyoxylate + H+ => 2-Hydroxy-3-oxopropanoate + CO2  (cytosol)
   Genes: ECTW06591_RS23620
   MetaNetX MNXR2736

5. hydroxypyruvate isomerase, EC 5.3.1.22
   3-hydroxypyruvate <=> 2-Hydroxy-3-oxopropanoate  (cytosol)
   Genes: ECTW06591_RS23615
   MetaNetX MNXR3014

6. tartronate semialdehyde reductase irreversible
   2-Hydroxy-3-oxopropanoate + H+ + NADH => D-glycerate + NAD+  (cytosol)
   Genes: ECTW06591_RS07785 or ECTW06591_RS23610

7. tartronate semialdehyde reductase, NADP, EC 1.1.1.60
   2-Hydroxy-3-oxopropanoate + H+ + NADPH <=> D-glycerate + NADP+  (cytosol)
   Genes: ECTW06591_RS23610 or ECTW06591_RS07785
   MetaNetX MNXR6034

8. lacaldehyde reductase (S-propane-1,2-diol forming), EC 1.1.1.77
   H+ + (S)-lactaldehyde + NADH <=> (S)-propane-1,2-diol + NAD+  (cytosol)
   Genes: ECTW06591_RS09445
   Rhea 15936; KEGG R02258; MetaNetX MNXR95714

9. Phosphoglycolate Phosphatase, EC 3.1.3.18
   2-phosphonatoglycolate(3-) + H2O => glycolate + phosphate  (cytosol)
   Genes: ECTW06591_RS06655
   MetaNetX MNXR4193

10. (R,R)-tartrate carboxy-lyase (D-glycerate-forming), irreversible
   H+ + L-tartrate => CO2 + D-glycerate  (cytosol)
   Genes: ECTW06591_RS15135 and ECTW06591_RS15135

11. L(+)-tartrate dehydratase, EC 4.2.1.32
   L-tartrate => H2O + Oxaloacetate  (cytosol)
   Genes: ECTW06591_RS08075 or ECTW06591_RS08080
   MetaNetX MNXR8544

12. tartrate dehydrogenase, EC 1.1.1.93
   NAD+ + L-tartrate <=> H+ + NADH + Oxaloglycolate  (cytosol)
   Genes: ECTW06591_RS15135 and ECTW06591_RS15135
   MetaNetX MNXR93883

13. meso-Tartaric acid:NAD+ oxidoreductase, EC 1.1.1.93
   NAD+ + meso-Tartrate <=> H+ + NADH + Oxaloglycolate  (cytosol)
   Genes: ECTW06591_RS15135 and ECTW06591_RS15135
   MetaNetX MNXR7120

Subsystem: Glyoxylate and dicarboxylate metabolism